# Metabolic pathways - Camelina sativa (false flax) (part 9 of 15)
KEGG pathway csat01100
Organism: Camelina sativa (false flax) (Eukaryotes > Plants > Eudicots > Mustard family)
Derived from the reference map by orthology, which does not show that the pathway is active here.

[Further reactions]
* Ubiquinone + Succinate <=> Ubiquinol + Fumarate (R13223, EC 1.3.5.1). Catalysed by succinate dehydrogenase (ubiquinone) flavoprotein subunit: 104700495, 104727355, 104745387, 104747684, 104762990, 104763686, 104767201; succinate dehydrogenase (ubiquinone) iron-sulfur subunit: 104710562, 104719734, 104724433, 104732752, 104742847, 104762684, 104790392.
* D-Ribose 5-phosphate <=> 5-Phospho-alpha-D-ribose 1-diphosphate. ATP + D-Ribose 5-phosphate <=> AMP + 5-Phospho-alpha-D-ribose 1-diphosphate (R01049, EC 2.7.6.1). Catalysed by ribose-phosphate pyrophosphokinase: 104741838, 104757608, 104777271, 104779034, 104781943, 104783004, 104784883, 104786015, 104792295, 104793400.
* (Glc)3 (GlcNAc)2 (Man)9 (PP-Dol)1 + Protein asparagine <=> Dolichyl diphosphate + (Glc)3 (GlcNAc)2 (Man)9 (Asn)1. Protein asparagine + G00008 <=> Dolichyl diphosphate + G00009 (R05976, EC 2.4.99.18). Catalysed by dolichyl-diphosphooligosaccharide---protein glycosyltransferase subunit 4: 104708894, 104734260, 104745118, 104745478, 104752816, 104764645, 104765025, 104768419, 104776773; dolichyl-diphosphooligosaccharide---protein glycosyltransferase: 104706304, 104736038, 104741985, 104757757, 104770342, 104777404; dolichyl-diphosphooligosaccharide---protein glycosyltransferase subunit 1 (ribophorin I): 104710102, 104713303, 104751533, 104779490, 104789935, 109124731; dolichyl-diphosphooligosaccharide---protein glycosyltransferase subunit 2 (ribophorin II): 104718219, 104722946, 104731432; dolichyl-diphosphooligosaccharide---protein glycosyltransferase subunit DAD1/OST2: 104741816, 104757591, 104777254, 104781956, 104786002, 104792310; dolichyl-diphosphooligosaccharide---protein glycosyltransferase subunit DDOST/WBP1: 104727367, 104745505, 104760026.
* ADP + Orthophosphate <=> ATP + H2O. ATP + H2O <=> ADP + Orthophosphate (R00086, EC 3.6.1.15, 3.6.1.5). Catalysed by apyrase: 104710209, 104712018, 104740087, 104743299, 104755718, 104755720, 104755763, 104779628, 104780263, 104790066; nucleoside-triphosphatase: 104727441, 104746479, 104762977; apyrase: 104706133, 104735885, 104744513, 104764043, 104770154, 104793537.
* Plastoquinol + Oxidized plastocyanin => Plastoquinone + Reduced plastocyanin. Plastoquinol + 2 Oxidized plastocyanin + 2 H+ <=> Plastoquinone + 2 Reduced plastocyanin + 4 H+ (R03817, EC 7.1.1.6). Catalysed by cytochrome b6-f complex iron-sulfur subunit: 104707757, 104715172.
* Plastoquinone + H2O => Plastoquinol + Oxygen. 2 H2O + 2 Plastoquinone + 4 hn <=> Oxygen + 2 Plastoquinol (R09503, EC 1.10.3.9). Catalysed by photosystem II P680 reaction center D1 protein: psbA (26971477); photosystem II P680 reaction center D2 protein: psbD (26971498).
* Reduced plastocyanin + Oxidized ferredoxin => Oxidized plastocyanin + Reduced ferredoxin. Reduced plastocyanin + Oxidized ferredoxin + hn <=> Oxidized plastocyanin + Reduced ferredoxin (R09542, EC 1.97.1.12). Catalysed by photosystem I P700 chlorophyll a apoprotein A1: psaA (26971414); photosystem I P700 chlorophyll a apoprotein A2: psaB (26971450); photosystem I iron-sulfur center: psaC (26971399).
* D-Ribose 5-phosphate + D-Glyceraldehyde 3-phosphate + L-Glutamine <=> Pyridoxal phosphate. D-Ribose 5-phosphate + D-Glyceraldehyde 3-phosphate + L-Glutamine <=> Pyridoxal phosphate + L-Glutamate + 3 H2O + Orthophosphate (R10089, EC 4.3.3.6). Catalysed by pyridoxal 5'-phosphate synthase pdxS subunit: 104708991, 104745923, 104745926, 104748223, 104768322.
* L-Lysine <=> N6-(L-1,3-Dicarboxypropyl)-L-lysine. N6-(L-1,3-Dicarboxypropyl)-L-lysine + NADP+ + H2O <=> L-Lysine + 2-Oxoglutarate + NADPH + H+ (R00716, EC 1.5.1.8). Catalysed by alpha-aminoadipic semialdehyde synthase: 104716844, 104721500, 104729943, 104733158.
* N6-(L-1,3-Dicarboxypropyl)-L-lysine <=> L-2-Aminoadipate 6-semialdehyde. N6-(L-1,3-Dicarboxypropyl)-L-lysine + NAD+ + H2O <=> L-Glutamate + L-2-Aminoadipate 6-semialdehyde + NADH + H+ (R02313, EC 1.5.1.9). Catalysed by alpha-aminoadipic semialdehyde synthase: 104716844, 104721500, 104729943, 104733158.
* L-2-Aminoadipate 6-semialdehyde <=> L-2-Aminoadipate. L-2-Aminoadipate 6-semialdehyde + NAD+ + H2O <=> L-2-Aminoadipate + NADH + H+ (R03102, EC 1.2.1.31). Catalysed by aldehyde dehydrogenase family 7 member A1: 104742930, 104758760, 104778346.
* L-2-Aminoadipate 6-semialdehyde <=> L-2-Aminoadipate. L-2-Aminoadipate 6-semialdehyde + NADP+ + H2O <=> L-2-Aminoadipate + NADPH + H+ (R03103, EC 1.2.1.31). Catalysed by aldehyde dehydrogenase family 7 member A1: 104742930, 104758760, 104778346.
* 2-Oxoadipate <=> Glutaryl-CoA. 2-Oxoadipate + CoA + NAD+ <=> Glutaryl-CoA + CO2 + NADH + H+ (R01933, EC 1.2.1.-). Catalysed by dihydrolipoyl dehydrogenase: 104718761, 104732009, 104742309, 104746038, 104746068, MTLPD1, 104765540, 104765571, 104777716, 104781785, 104782055; 2-oxoglutarate dehydrogenase E2 component (dihydrolipoamide succinyltransferase): 104717542, 104722241, 104726040, 104730699, 104731352, 104761529.
* Malonyl-[acyl-carrier protein] + Hexadecanoyl-[acp] <=> 3-Oxostearoyl-[acp]. Hexadecanoyl-[acp] + Malonyl-[acyl-carrier protein] <=> 3-Oxostearoyl-[acp] + Acyl-carrier protein + CO2 (R07762, EC 2.3.1.179). Catalysed by 3-oxoacyl-[acyl-carrier-protein] synthase II: 104740622.
* 3-Oxostearoyl-[acp] <=> (3R)-3-Hydroxyoctadecanoyl-[acyl-carrier protein]. 3-Oxostearoyl-[acp] + NADPH + H+ <=> (3R)-3-Hydroxyoctadecanoyl-[acyl-carrier protein] + NADP+ (R07763, EC 1.1.1.100). Catalysed by 3-oxoacyl-[acyl-carrier protein] reductase: 104706127, 104720442, 104723929, 104732452, 104735874, 104741326, 104744503, 104744507, 104757032, 104764036, 104770151, 104776760, 104792640, 104793247.
* (3R)-3-Hydroxyoctadecanoyl-[acyl-carrier protein] <=> (2E)-Octadecenoyl-[acp]. (3R)-3-Hydroxyoctadecanoyl-[acyl-carrier protein] <=> (2E)-Octadecenoyl-[acp] + H2O (R07764, EC 2.3.1.-, 4.2.1.-). Catalysed by 3-hydroxyacyl-[acyl-carrier-protein] dehydratase: 104702763, 104708088, 104713665, 104735024, 104751863, 104769215.
* Octadecanoyl-[acyl-carrier protein] <=> Octadecanoic acid. Octadecanoyl-[acyl-carrier protein] + H2O <=> Acyl-carrier protein + Octadecanoic acid (R08163, EC 3.1.2.14). Catalysed by fatty acyl-ACP thioesterase A: 104719153, 104723906, 104732428, 104747060, 104766426, 104789944.
* Octanoyl-[acp] <=> Octanoic acid. Octanoyl-[acp] + H2O <=> Acyl-carrier protein + Octanoic acid (R08157, EC 3.1.2.21). Catalysed by fatty acyl-ACP thioesterase B: 104739442, FATB, 104766704.
* Decanoyl-[acp] <=> Decanoic acid. Decanoyl-[acp] + H2O <=> Acyl-carrier protein + Decanoic acid (R08158, EC 3.1.2.21). Catalysed by fatty acyl-ACP thioesterase B: 104739442, FATB, 104766704.
* Tetradecanoyl-[acp] <=> Tetradecanoic acid. Tetradecanoyl-[acp] + H2O <=> Acyl-carrier protein + Tetradecanoic acid (R08159, EC 3.1.2.14). Catalysed by fatty acyl-ACP thioesterase B: 104739442, FATB, 104766704.
* Hexadecanoyl-[acp] <=> Hexadecanoic acid. Hexadecanoyl-[acp] + H2O <=> Acyl-carrier protein + Hexadecanoic acid (R01706, EC 3.1.2.14). Catalysed by fatty acyl-ACP thioesterase B: 104739442, FATB, 104766704.
* Hexadecanoic acid <=> Palmitoyl-CoA. Palmitoyl-CoA + H2O <=> CoA + Hexadecanoic acid (R01274, EC 3.1.2.2, 3.1.2.22). Catalysed by acyl-coenzyme A thioesterase 1/2/4: 104737727, 104758665; palmitoyl-protein thioesterase: 104718592, 104760156, 104788308.
* Retinol <=> Retinal. Retinol + NAD+ <=> Retinal + NADH + H+ (R02124, EC 1.1.1.1). Catalysed by S-(hydroxymethyl)glutathione dehydrogenase / alcohol dehydrogenase: 104725030, 104725223, 104727852, 104731305, 104740947, 104740948, 104756592, 104756593, 104760556, 104760745, 104770782, 104771091, 104771547, 104776365, 104786209.
* Links beta-Carotene and Zeaxanthin. beta-Carotene + 4 Reduced ferredoxin + 2 H+ + 2 Oxygen <=> Zeaxanthin + 4 Oxidized ferredoxin + 2 H2O (R09747, EC 1.14.15.24). Catalysed by beta-carotene 3-hydroxylase: 104717685, 104722390, 104725769, 104727661, 104730850, 104761269.
* Retinol <=> Retinal. Retinol + NADP+ <=> Retinal + NADPH + H+ (R08379, EC 1.1.1.300). Catalysed by retinol dehydrogenase 12: 104704096, 104734264.
* Hexadecanoic acid <=> 16-Hydroxypalmitate. Hexadecanoic acid + [Reduced NADPH---hemoprotein reductase] + Oxygen <=> 16-Hydroxypalmitate + [Oxidized NADPH---hemoprotein reductase] + H2O (R09451, EC 1.14.-.-). Catalysed by fatty acid omega-hydroxylase: 104703994, 104705301, 104711889, 104714724, 104753040, 104783172, 104784721, 104793567.
* CoA <=> Acyl-carrier protein. CoA + Apo-[acyl-carrier protein] <=> Adenosine 3',5'-bisphosphate + Acyl-carrier protein (R01625, EC 2.7.8.-). Catalysed by 4'-phosphopantetheinyl transferase: 104710185, 104772972.
* Pantetheine 4'-phosphate <=> Dephospho-CoA. Dephospho-CoA + H2O <=> Pantetheine 4'-phosphate + AMP (R03036, EC 3.6.1.9). Catalysed by ectonucleotide pyrophosphatase/phosphodiesterase family member 1/3: 104721900.
* Hexadecenoyl-[acyl-carrier protein] <=> (9Z)-Hexadecenoic acid. Hexadecenoyl-[acyl-carrier protein] + H2O <=> Acyl-carrier protein + (9Z)-Hexadecenoic acid (R08162, EC 3.1.2.14). Catalysed by fatty acyl-ACP thioesterase A: 104719153, 104723906, 104732428, 104747060, 104766426, 104789944.
* Acetyl-CoA <=> Malonyl-CoA. Malonyl-CoA <=> Acetyl-CoA + CO2 (R00233, EC 4.1.1.9). Catalysed by malonyl-CoA decarboxylase: 104707587, 104717084, 104773295.
* Malonyl-CoA <=> Very-long-chain 3-oxoacyl-CoA. Very-long-chain acyl-CoA + Malonyl-CoA <=> Very-long-chain 3-oxoacyl-CoA + CO2 + CoA (R10825, EC 2.3.1.199). Catalysed by 3-ketoacyl-CoA synthase: 104708665, 104712688, 104714088, 104716686, 104723532, 104729805, 104738940, 104750029, 104750671, 104750970, 104752256, 104754257, 104754551, 104760582, 104766699, 104774446, 104776058, 104783256, 104784637, 104787893, 104792406, 104792429, 104793652, 109124851.
* Acetoacetyl-CoA <=> (S)-3-Hydroxybutanoyl-CoA. (S)-3-Hydroxybutanoyl-CoA + NADP+ <=> Acetoacetyl-CoA + NADPH + H+ (R01976, EC 1.1.1.157). Catalysed by 3-hydroxybutyryl-CoA dehydrogenase: 104745824, 104765354, 104779976.
* beta-Sitosterol <=> Stigmasterol. beta-Sitosterol + NADPH + H+ + Oxygen <=> Stigmasterol + NADP+ + 2 H2O (R07489, EC 1.14.19.41). Catalysed by sterol 22-desaturase: 104699232, 104699233, 104700630, 104750004, 104750006, 104753438, 104781842, 104781843, 104786110, 104786111, 104786814, 104789238, 104789239, 104789240, 104792202, 104792203.
* Episterol <=> 5,7,24(28)-Ergostatrienol. Episterol + 2 Ferrocytochrome b5 + Oxygen + 2 H+ <=> 5,7,24(28)-Ergostatrienol + 2 Ferricytochrome b5 + 2 H2O (R07505). Catalysed by Delta7-sterol 5-desaturase: 104744338, 104744339, 104744340, 104763875, 104763876, 104763877, 104776707.
* 24-Methylenecholesterol <=> 24-epi-Campesterol. 24-Methylenecholesterol + NADPH + H+ <=> 24-epi-Campesterol + NADP+ (R11096, EC 1.3.1.-). Catalysed by Delta24-sterol reductase: 104705718, 104746381, 104765853.
* 24-epi-Campesterol <=> Brassicasterol. 24-epi-Campesterol + NADPH + H+ + Oxygen <=> Brassicasterol + NADP+ + 2 H2O (R11097, EC 1.14.19.41). Catalysed by sterol 22-desaturase: 104699232, 104699233, 104700630, 104750004, 104750006, 104753438, 104781842, 104781843, 104786110, 104786111, 104786814, 104789238, 104789239, 104789240, 104792202, 104792203.
* Carnosine <=> beta-Alanyl-N(pi)-methyl-L-histidine. S-Adenosyl-L-methionine + Carnosine <=> S-Adenosyl-L-homocysteine + beta-Alanyl-N(pi)-methyl-L-histidine (R02144, EC 2.1.1.22). Catalysed by carnosine N-methyltransferase: 104704285.
* Methylmalonate <=> (R)-Methylmalonyl-CoA. Methylmalonate + CoA + ATP <=> (R)-Methylmalonyl-CoA + AMP + Diphosphate (R03383, EC 6.2.1.-). Catalysed by malonyl-CoA/methylmalonyl-CoA synthetase: 104745942, 104765454, 104781031.
* Propanoyl-CoA <=> 2-Methylacetoacetyl-CoA. Propanoyl-CoA + Acetyl-CoA <=> CoA + 2-Methylacetoacetyl-CoA (R00927, EC 2.3.1.16). Catalysed by acetyl-CoA acyltransferase 1: 109125386.
* Propanoyl-CoA <=> Enzyme N6-(S-propyldihydrolipoyl)lysine. Propanoyl-CoA + Enzyme N6-(dihydrolipoyl)lysine <=> CoA + Enzyme N6-(S-propyldihydrolipoyl)lysine (R10998, EC 2.3.1.168). Catalysed by 2-oxoisovalerate dehydrogenase E2 component (dihydrolipoyl transacylase): 104728014, 104744861, 104764392.
* 2,5-Dichloro-4-oxohex-2-enedioate <=> 2,5-Dichloro-carboxymethylenebut-2-en-4-olide. 2,5-Dichloro-carboxymethylenebut-2-en-4-olide + H2O <=> 2,5-Dichloro-4-oxohex-2-enedioate (R06835, EC 3.1.1.45). Catalysed by carboxymethylenebutenolidase: 104742048, 104753320.
* L-Glutamate <=> L-Glutamine. L-Glutamine + H2O <=> L-Glutamate + Ammonia (R00256, EC 6.3.5.5). Catalysed by carbamoyl-phosphate synthase large subunit: 104741577, 104757329, 104777018; carbamoyl-phosphate synthase small subunit: 104710617, 104780019, 104790431.
* 2-Oxoglutaramate <=> 2-Oxoglutarate. 2-Oxoglutaramate + H2O <=> 2-Oxoglutarate + Ammonia (R00269, EC 3.5.1.3). Catalysed by omega-amidase: 104705473, 104735218, 104769443.
* 2-Oxoglutarate <=> L-Glutamate. 2 L-Glutamate + NAD+ <=> L-Glutamine + 2-Oxoglutarate + NADH + H+ (R00093, EC 1.4.1.14). Catalysed by glutamate synthase (NADH): 104725863, 104728554, 104761363.
* L-Glutamate <=> (S)-1-Pyrroline-5-carboxylate. (S)-1-Pyrroline-5-carboxylate + NAD+ + 2 H2O <=> L-Glutamate + NADH + H+ (R00707, EC 1.2.1.88). Catalysed by 1-pyrroline-5-carboxylate dehydrogenase: 104726851, 104740165, 104762385.
* 2-Oxoglutarate <=> L-Glutamate. L-Glutamate + NAD+ + H2O <=> 2-Oxoglutarate + Ammonia + NADH + H+ (R00243, EC 1.4.1.3). Catalysed by glutamate dehydrogenase (NAD(P)+): 104706124, 104708354, 104734765, 104735871, 104744491, 104764025, 104768953, 104770145, 104791580.
* Glyoxylate <=> Glycolate. Glycolate + NADP+ <=> Glyoxylate + NADPH + H+ (R00465, EC 1.1.1.79). Catalysed by glyoxylate/hydroxypyruvate reductase: 104703458, 104714395, 104752546, 104755523, 104771481, 104783141, 104784763, 104793524; glyoxylate/succinic semialdehyde reductase: 104740463, 104747092, 104756097, 104766463, 104775879, 104790215.
* (4R)-4-Hydroxy-2-oxoglutarate <=> L-erythro-4-Hydroxyglutamate. L-erythro-4-Hydroxyglutamate + 2-Oxoglutarate <=> (4R)-4-Hydroxy-2-oxoglutarate + L-Glutamate (R05052, EC 2.6.1.1). Catalysed by aspartate aminotransferase, chloroplastic: 104716988, 104721635, 104730077; aspartate aminotransferase, cytoplasmic: 104703889, 104705418, 104706286, 104714621, 104735164, 104736023, 104752934, 104769382, 104770321; aspartate aminotransferase, mitochondrial: 104700375, 104749778, 104786532.
* L-erythro-4-Hydroxyglutamate <=> L-1-Pyrroline-3-hydroxy-5-carboxylate. L-1-Pyrroline-3-hydroxy-5-carboxylate + NAD+ + 2 H2O <=> L-erythro-4-Hydroxyglutamate + NADH + H+ (R04444, EC 1.2.1.88). Catalysed by 1-pyrroline-5-carboxylate dehydrogenase: 104726851, 104740165, 104762385.
* L-erythro-4-Hydroxyglutamate <=> L-1-Pyrroline-3-hydroxy-5-carboxylate. L-1-Pyrroline-3-hydroxy-5-carboxylate + NADP+ + 2 H2O <=> L-erythro-4-Hydroxyglutamate + NADPH + H+ (R04445, EC 1.2.1.88). Catalysed by 1-pyrroline-5-carboxylate dehydrogenase: 104726851, 104740165, 104762385.
* L-erythro-4-Hydroxyglutamate <=> L-4-Hydroxyglutamate semialdehyde. L-erythro-4-Hydroxyglutamate + NADH + H+ <=> L-4-Hydroxyglutamate semialdehyde + NAD+ + H2O (R05051, EC 1.2.1.88). Catalysed by 1-pyrroline-5-carboxylate dehydrogenase: 104726851, 104740165, 104762385.
* L-Serine + Glyoxylate <=> Glycine + Hydroxypyruvate. L-Serine + Pyruvate <=> Hydroxypyruvate + L-Alanine (R00585, EC 2.6.1.51). Catalysed by alanine-glyoxylate transaminase / serine-glyoxylate transaminase / serine-pyruvate transaminase: 104747267, 104766621, 104793777.
* Pyridoxine <=> Pyridoxine phosphate. ATP + Pyridoxine <=> ADP + Pyridoxine phosphate (R01909, EC 2.7.1.35). Catalysed by pyridoxine kinase: 104724147.
* Pyridoxine <=> Pyridoxine phosphate. Pyridoxine + Orthophosphate <=> Pyridoxine phosphate + H2O (R01911, EC 3.1.3.74). Catalysed by pyridoxal phosphate phosphatase PHOSPHO2: 104701987, 104712909, 104717243, 104721912, 104730379, 104740469, 104751153, 104756104, 104759273, 104775884.
* Glycine <=> L-Threonine. L-Threonine <=> Glycine + Acetaldehyde (R00751, EC 4.1.2.48). Catalysed by threonine aldolase: 104701688.
* alpha-Aminopropiononitrile <=> Alanine. alpha-Aminopropiononitrile + 2 H2O <=> Alanine + Ammonia (R03542, EC 3.5.5.1). Catalysed by nitrilase: 104710891, 104710892, 104766496, 104773049, 104780280, 104780283, 104790687, 104790689.
* gamma-Amino-gamma-cyanobutanoate <=> Glutamate. gamma-Amino-gamma-cyanobutanoate + 2 H2O <=> Glutamate + Ammonia (R01887, EC 3.5.5.1). Catalysed by nitrilase: 104710891, 104710892, 104766496, 104773049, 104780280, 104780283, 104790687, 104790689.
* Hydrogen cyanide + L-Cysteine <=> 3-Cyano-L-alanine. L-Cysteine + Hydrogen cyanide <=> Hydrogen sulfide + 3-Cyano-L-alanine (R03524, EC 4.4.1.9). Catalysed by L-3-cyanoalanine synthase/ cysteine synthase: 104699755, 104747140, 104749184, 104788433.
* Acetate <=> Acetyl adenylate. ATP + Acetate <=> Diphosphate + Acetyl adenylate (R00316, EC 6.2.1.1). Catalysed by acetyl-CoA synthetase: 104719317, 104728220, 109124651; acetate/butyrate---CoA ligase: 104746027, 104765534.
* Acetyl adenylate <=> Acetyl-CoA. Acetyl adenylate + CoA <=> AMP + Acetyl-CoA (R00236, EC 6.2.1.1). Catalysed by acetyl-CoA synthetase: 104719317, 104728220, 109124651; acetate/butyrate---CoA ligase: 104746027, 104765534.
* Acetaldehyde <=> Acetate. Acetaldehyde + NAD+ + H2O <=> Acetate + NADH + H+ (R00710, EC 1.2.1.3). Catalysed by aldehyde dehydrogenase (NAD+): 104711276, 104716502, 104716719, 104721144, 104721379, 104721380, 104729556, 104729807, 104741078, 104742162, 104756741, 104756743, 104757945, 104776500, 104777561, 104780612, 104791009; aldehyde dehydrogenase family 7 member A1: 104742930, 104758760, 104778346.
* (R)-Lactate <=> Methylglyoxal. (R)-Lactate <=> Methylglyoxal + H2O (R09796, EC 4.2.1.130). Catalysed by D-lactate dehydratase: 104712063, 104744352, 104763889, 104778106, 104781326, 104782338, 104785565, 104791729, 104792699.
* Pyruvate <=> (R)-Lactate. (R)-Lactate + 2 Ferricytochrome c <=> Pyruvate + 2 Ferrocytochrome c + 2 H+ (R00197, EC 1.1.2.4). Catalysed by D-lactate dehydrogenase (cytochrome): 104708443, 104734671, 104768858.
* Acetyl phosphate <=> Acetate. Acetyl phosphate + H2O <=> Acetate + Orthophosphate (R00317, EC 3.6.1.7). Catalysed by acylphosphatase: 104708793, 104734357, 104768512.
* Pyruvate <=> Acetyl-CoA. Pyruvate + CoA + NAD+ <=> Acetyl-CoA + CO2 + NADH + H+ (R00209, EC 1.2.1.104). Catalysed by pyruvate dehydrogenase E1 component subunit alpha: 104700758, 104738684, 104741113, 104750122, 104754254, 104756797, 104776546, 104778522, 104787162, 109124557; pyruvate dehydrogenase E1 component subunit beta: 104725444, 104725587, 104741605, 104757354, 104761069, 104777038, 104781851, 104786102, 104792212; dihydrolipoyl dehydrogenase: 104718761, 104732009, 104742309, 104746038, 104746068, MTLPD1, 104765540, 104765571, 104777716, 104781785, 104782055; pyruvate dehydrogenase E2 component (dihydrolipoyllysine-residue acetyltransferase): 104710363, 104711772, 104732699, 104742010, 104742945, 104745661, 104759679, 104760028, 104765193, 104777430, 104778364, 104778698, 104779786, 104781063, 104790207, 104791471.
* Pyruvate <=> (S)-Lactate. (S)-Lactate + NAD+ <=> Pyruvate + NADH + H+ (R00703, EC 1.1.1.27). Catalysed by L-lactate dehydrogenase: 104718617, 104718618, 104731814, 104731849, 104732728, 104733549.
* Pyruvate <=> L-Cysteine. L-Cysteine + H2O <=> Hydrogen sulfide + Pyruvate + Ammonia (R00782, EC 4.4.1.13, 4.4.1.28). Catalysed by cysteine-S-conjugate beta-lyase: 104712372, 104781607, 104791996; L-cysteine desulfhydrase: 104699663, 104706986, 104736694, 104749103, 104788528.
* L-Cystine <=> Thiocysteine. L-Cystine + H2O <=> Pyruvate + Ammonia + Thiocysteine (R02408, EC 4.4.1.13, 4.4.1.35). Catalysed by cysteine-S-conjugate beta-lyase: 104712372, 104781607, 104791996; L-cystine beta-lyase: 104785741.
* L-Cysteate <=> 3-Sulfopyruvate. L-Cysteate + 2-Oxoglutarate <=> 3-Sulfopyruvate + L-Glutamate (R02433, EC 2.6.1.1). Catalysed by aspartate aminotransferase, chloroplastic: 104716988, 104721635, 104730077; aspartate aminotransferase, cytoplasmic: 104703889, 104705418, 104706286, 104714621, 104735164, 104736023, 104752934, 104769382, 104770321; aspartate aminotransferase, mitochondrial: 104700375, 104749778, 104786532.
* Pyruvate <=> Mercaptopyruvate. Mercaptopyruvate + Thioredoxin <=> Hydrogen sulfide + Pyruvate + Thioredoxin disulfide (R03105, EC 2.8.1.2). Catalysed by thiosulfate/3-mercaptopyruvate sulfurtransferase: 104703270, 104714208, 104740332, 104752353, 104755967, 104775570.
* D-Cysteine <=> Pyruvate. D-Cysteine + H2O <=> Hydrogen sulfide + Ammonia + Pyruvate (R01874, EC 4.4.1.15). Catalysed by D-cysteine desulfhydrase: 104710402, 104742354, 104758140, 104777756, 104779821, 104790241.
* 3-Sulfinylpyruvate <=> 3-Sulfino-L-alanine. 3-Sulfino-L-alanine + 2-Oxoglutarate <=> 3-Sulfinylpyruvate + L-Glutamate (R02619, EC 2.6.1.1). Catalysed by aspartate aminotransferase, chloroplastic: 104716988, 104721635, 104730077; aspartate aminotransferase, cytoplasmic: 104703889, 104705418, 104706286, 104714621, 104735164, 104736023, 104752934, 104769382, 104770321; aspartate aminotransferase, mitochondrial: 104700375, 104749778, 104786532.
* 3-Sulfino-L-alanine <=> Hypotaurine. 3-Sulfino-L-alanine <=> Hypotaurine + CO2 (R02466, EC 4.1.1.15). Catalysed by glutamate decarboxylase: 104701188, 104706023, 104710128, 104735769, 104746123, 104750381, 104765618, 104770027, 104779541, 104782571, 104787611, 104789970.
* Taurine <=> L-Cysteate. L-Cysteate <=> Taurine + CO2 (R01682, EC 4.1.1.15). Catalysed by glutamate decarboxylase: 104701188, 104706023, 104710128, 104735769, 104746123, 104750381, 104765618, 104770027, 104779541, 104782571, 104787611, 104789970.
* Hypotaurine <=> Taurine. Hypotaurine + NADPH + H+ + Oxygen <=> Taurine + NADP+ + H2O (R12959, EC 1.8.1.-). Catalysed by dimethylaniline monooxygenase (N-oxide forming) / hypotaurine monooxygenase: 104740613, 104740621, 104756266, 104759295, 104771718, 104776040.
* Mercaptopyruvate <=> L-Cysteine. L-Cysteine + 2-Oxoglutarate <=> Mercaptopyruvate + Glutamate (R00896, EC 2.6.1.1). Catalysed by aspartate aminotransferase, chloroplastic: 104716988, 104721635, 104730077; aspartate aminotransferase, cytoplasmic: 104703889, 104705418, 104706286, 104714621, 104735164, 104736023, 104752934, 104769382, 104770321; aspartate aminotransferase, mitochondrial: 104700375, 104749778, 104786532.
* Phosphoenolpyruvate <=> Pyruvate. Nucleoside triphosphate + Pyruvate <=> NDP + Phosphoenolpyruvate (R02320, EC 2.7.1.40). Catalysed by pyruvate kinase: 104708221, 104711421, 104711461, 104711857, 104712201, 104712224, 104712225, 104712227, 104717610, 104722319, 104725808, 104726187, 104726996, 104728055, 104730771, 104733149, 104734889, 104741674, 104741843, 104744510, PKP-ALPHA, 104757298, 104757612, 104761302, 104761694, 104762510, 104764040, 104766194, 104769077, 104777276, 104780740, 104781154, 104781470, 104782078, 104785868, 104787989, 104791561, 104791873, 104792435, 104793282.
* Oxaloacetate <=> L-Aspartate. L-Aspartate + H2O + Oxygen <=> Oxaloacetate + Ammonia + Hydrogen peroxide (R00357, EC 1.4.3.16). Catalysed by L-aspartate oxidase: 104705754, 104735496, 104769716.
* Glyoxylate <=> Glycolate. Glycolate + NAD+ <=> Glyoxylate + NADH + H+ (R00717, EC 1.1.1.29). Catalysed by glycerate dehydrogenase: 104701425, 104750624, 104787836.
* 2-Oxoglutarate <=> Succinyl-CoA. 2-Oxoglutarate + CoA + NAD+ <=> Succinyl-CoA + CO2 + NADH + H+ (R08549, EC 1.2.1.105). Catalysed by 2-oxoglutarate dehydrogenase E1 component: 104712173, 104727236, 104744208, 104762761, 104781423, 104791830; dihydrolipoyl dehydrogenase: 104718761, 104732009, 104742309, 104746038, 104746068, MTLPD1, 104765540, 104765571, 104777716, 104781785, 104782055; 2-oxoglutarate dehydrogenase E2 component (dihydrolipoamide succinyltransferase): 104717542, 104722241, 104726040, 104730699, 104731352, 104761529.
* trans,trans-Farnesyl diphosphate <=> Squalene. 2 trans,trans-Farnesyl diphosphate + NADPH + H+ <=> Squalene + 2 Diphosphate + NADP+ (R06223, EC 2.5.1.21). Catalysed by farnesyl-diphosphate farnesyltransferase: 104716666, 104716668, 104721325, 104729749, 104729750, 109124813.
* trans,trans-Farnesyl diphosphate <=> beta-Caryophyllene. trans,trans-Farnesyl diphosphate <=> beta-Caryophyllene + Diphosphate (R08541, EC 4.2.3.57). Catalysed by alpha-humulene/beta-caryophyllene synthase: 104706692, 104706694, 104736408, 104759015, 104770766.
* Lanosterol <=> 4,4-Dimethyl-5alpha-cholesta-8,14,24-trien-3beta-ol. Lanosterol + 6 Reduced ferredoxin + 6 H+ + 3 Oxygen <=> 4,4-Dimethyl-5alpha-cholesta-8,14,24-trien-3beta-ol + Formate + 6 Oxidized ferredoxin + 4 H2O (R12323, EC 1.14.15.36). Catalysed by sterol 14alpha-demethylase: 104706593, 104736309, 104739814, 104755421, 104770430.
* Zymosterol <=> 5alpha-Cholesta-7,24-dien-3beta-ol (R04804, EC 5.3.3.5). Catalysed by cholestenol Delta-isomerase: 104740701, 104756354, 104776121.
* Desmosterol <=> Cholesterol. Cholesterol + NADP+ <=> Desmosterol + H+ + NADPH (R01457, EC 1.3.1.72). Catalysed by Delta24-sterol reductase: 104705718, 104746381, 104765853.
* 7-Dehydrodesmosterol <=> 7-Dehydrocholesterol. 7-Dehydrodesmosterol + NADPH + H+ <=> 7-Dehydrocholesterol + NADP+ (R07507, EC 1.3.1.72). Catalysed by Delta24-sterol reductase: 104705718, 104746381, 104765853.
* Lathosterol <=> 5alpha-Cholesta-7,24-dien-3beta-ol. Lathosterol + NADP+ <=> 5alpha-Cholesta-7,24-dien-3beta-ol + NADPH + H+ (R05703, EC 1.3.1.72). Catalysed by Delta24-sterol reductase: 104705718, 104746381, 104765853.
* 2-Methylprop-2-enoyl-CoA <=> (S)-3-Hydroxyisobutyryl-CoA. 2-Methylprop-2-enoyl-CoA + H2O <=> (S)-3-Hydroxyisobutyryl-CoA (R04224, EC 4.2.1.17). Catalysed by enoyl-CoA hydratase: 104718754, 104723503, 104732002.
* (S)-3-Hydroxyisobutyryl-CoA <=> (S)-3-Hydroxyisobutyrate. (S)-3-Hydroxyisobutyryl-CoA + H2O <=> CoA + (S)-3-Hydroxyisobutyrate (R05064, EC 3.1.2.4). Catalysed by 3-hydroxyisobutyryl-CoA hydrolase: 104699849, 104700415, 104704350, 104717007, 104719121, 104721656, 104723866, 104727450, 104730137, 104732382, 104739207, 104746577, 104746976, 104749278, 104749817, 104749820, 104753382, 104754809, 104762982, 104764441, 104786576, 104786579, 104786587, 104788330, 104789399, 109132840.
* (S)-3-Hydroxyisobutyrate <=> (S)-Methylmalonate semialdehyde. (S)-3-Hydroxyisobutyrate + NAD+ <=> (S)-Methylmalonate semialdehyde + NADH + H+ (R05066, EC 1.1.1.31). Catalysed by 3-hydroxyisobutyrate/3-hydroxypropionate dehydrogenase: 104718244, 104722970, 104731464.
* (S)-Methylmalonate semialdehyde <=> Propanoyl-CoA. (S)-Methylmalonate semialdehyde + CoA + NAD+ <=> Propanoyl-CoA + CO2 + NADH + H+ (R00935, EC 1.2.1.27). Catalysed by malonate-semialdehyde dehydrogenase (acetylating) / methylmalonate-semialdehyde dehydrogenase: 104747303, 104766655, 104793539.
* (S)-Methylmalonate semialdehyde <=> Methylmalonate. (S)-Methylmalonate semialdehyde + NAD+ + H2O <=> Methylmalonate + NADH + H+ (R03869, EC 1.2.1.3). Catalysed by aldehyde dehydrogenase (NAD+): 104711276, 104716502, 104716719, 104721144, 104721379, 104721380, 104729556, 104729807, 104741078, 104742162, 104756741, 104756743, 104757945, 104776500, 104777561, 104780612, 104791009; aldehyde dehydrogenase family 7 member A1: 104742930, 104758760, 104778346.
* 2-Methylpropanoyl-CoA <=> [Dihydrolipoyllysine-residue (2-methylpropanoyl)transferase] S-(2-methylpropanoyl)dihydrolipoyllysine. 2-Methylpropanoyl-CoA + Enzyme N6-(dihydrolipoyl)lysine <=> CoA + [Dihydrolipoyllysine-residue (2-methylpropanoyl)transferase] S-(2-methylpropanoyl)dihydrolipoyllysine (R02662, EC 2.3.1.168). Catalysed by 2-oxoisovalerate dehydrogenase E2 component (dihydrolipoyl transacylase): 104728014, 104744861, 104764392.
* (9Z,12Z,15Z)-Octadecatrienoic acid <=> Phosphatidylcholine. Phosphatidylcholine + H2O <=> 1-Acyl-sn-glycero-3-phosphocholine + (9Z,12Z,15Z)-Octadecatrienoic acid (R07859, EC 3.1.1.4). Catalysed by secretory phospholipase A2: 104699368, 104766587, 109124780; TAG lipase / steryl ester hydrolase / phospholipase A2 / LPA acyltransferase: 104708721, 104712383, 104734421, 104768592, 104781618, 104792005.
* Phosphatidylcholine <=> Phosphatidate. Phosphatidylcholine + H2O <=> Phosphatidate + Choline (R01310, EC 3.1.4.4). Catalysed by phospholipase D1/2: 104705124, 104705287, 104707478, PLDALPHA3 (104709385), 104711735, 104714457, 104716544, 104718115, 104721196, 104729614, 104736558, 104737186, 104738572, 104742761, 104742960, 104744704, 104745890, 104746012, 104758578, PLDEPSILON (104758789), 104764227, 104765407, 104765522, 104771016, 104773927, 104774152, 104778179, 104778382, 104780586, 104782701, 104785174, 104793120.
* (9Z,12Z,15Z)-Octadecatrienoic acid <=> Phosphatidylcholine. Phosphatidylcholine + H2O <=> 2-Acyl-sn-glycero-3-phosphocholine + (9Z,12Z,15Z)-Octadecatrienoic acid (R07860, EC 3.1.1.32). Catalysed by phospholipase A1: 104784853, 104793434; phospholipase A1: 104718332, 104723054, 104731572, 104744424, 104763956, 104785629, 104785723.
* Phenylpyruvate <=> 2-Hydroxyphenylacetate. Phenylpyruvate + Oxygen <=> 2-Hydroxyphenylacetate + CO2 (R01372, EC 1.13.11.27). Catalysed by 4-hydroxyphenylpyruvate dioxygenase: 104739209, 104759096, 104759097, 104764504, 109125260.
* Phenylpyruvate <=> 2-Hydroxy-3-phenylpropenoate (R01378, EC 5.3.2.1). Catalysed by phenylpyruvate tautomerase: 104709013, 104711711, 104726269, 104734043, 104761793, 104768294, 104780999, 104791410.
